Model Exported from COBRA Toolbox (hongzhonglu/yeast_GEM_multi_omics_analysis): tRNA metabolism
Organism: Saccharomyces cerevisiae S288C
26 reactions and 26 genes.

1. Asparaginyl-tRNA synthetase
   ATP + L-asparagine + tRNA(Asn) → AMP + Asn-tRNA(Asn) + diphosphate  (cytoplasm)
   Genes: DED81

2. Aspartyl-tRNA synthetase
   ATP + L-aspartate + tRNA(Asp) → AMP + Asp-tRNA(Asp) + diphosphate  (cytoplasm)
   Genes: DPS1

3. Aspartyl-tRNA synthetase
   ATP + L-aspartate + tRNA(Asp) → AMP + Asp-tRNA(Asp) + diphosphate  (cytoplasm)
   Genes: MSD1

4. cysteinyl-tRNA synthetase
   ATP + L-cysteine + tRNA(Cys) → AMP + Cys-tRNA(Cys) + diphosphate  (cytoplasm)
   Genes: CRS1

5. glutaminyl-tRNA synthetase
   ATP + L-glutamine + tRNA(Gln) → AMP + diphosphate + Gln-tRNA(Gln)  (cytoplasm)
   Genes: GLN4

6. glutamyl-tRNA synthetase
   ATP + L-glutamate + tRNA(Glu) → AMP + diphosphate + Glu-tRNA(Glu)  (cytoplasm)
   Genes: GUS1

7. histidyl-tRNA synthetase
   ATP + L-histidine + tRNA(His) → AMP + diphosphate + His-tRNA(His)  (cytoplasm)
   Genes: HTS1

8. histidyl-tRNA synthetase
   ATP + L-histidine + tRNA(His) → AMP + diphosphate + His-tRNA(His)  (cytoplasm)
   Genes: HTS1

9. isoleucyl-tRNA synthetase
   ATP + L-isoleucine + tRNA(Ile) → AMP + diphosphate + Ile-tRNA(Ile)  (cytoplasm)
   Genes: ILS1

10. leucyl-tRNA synthetase
   ATP + L-leucine + tRNA(Leu) → AMP + diphosphate + Leu-tRNA(Leu)  (cytoplasm)
   Genes: CDC60

11. lysyl-tRNA synthetase
   ATP + L-lysine + tRNA(Lys) → AMP + diphosphate + Lys-tRNA(Lys)  (cytoplasm)
   Genes: KRS1

12. methionyl-tRNA synthetase
   ATP + L-methionine + tRNA(Met) → AMP + diphosphate + Met-tRNA(Met)  (cytoplasm)
   Genes: MES1

13. phenylalanyl-tRNA synthetase
   ATP + L-phenylalanine + tRNA(Phe) → AMP + diphosphate + Phe-tRNA(Phe)  (cytoplasm)
   Genes: FRS2 and FRS1

14. prolyl-tRNA synthetase
   ATP + L-proline + tRNA(Pro) → AMP + diphosphate + Pro-tRNA(Pro)  (cytoplasm)
   Genes: YHR020W
   Note: model.S(601,719) curated (PR #222)

15. seryl-tRNA synthetase
   ATP + L-serine + tRNA(Ser) → AMP + diphosphate + Ser-tRNA(Ser)  (cytoplasm)
   Genes: SES1 or DIA4

16. threonyl-tRNA synthetase
   ATP + L-threonine + tRNA(Thr) → AMP + diphosphate + Thr-tRNA(Thr)  (cytoplasm)
   Genes: THS1

17. tryptophanyl-tRNA synthetase
   ATP + L-tryptophan + tRNA(Trp) → AMP + diphosphate + Trp-tRNA(Trp)  (cytoplasm)
   Genes: WRS1

18. valyl-tRNA synthetase
   ATP + L-valine + tRNA(Val) → AMP + diphosphate + Val-tRNA(Val)  (cytoplasm)
   Genes: VAS1

19. valyl-tRNA synthetase
   ATP + L-valine + tRNA(Val) → AMP + diphosphate + Val-tRNA(Val)  (cytoplasm)
   Genes: VAS1

20. D-aminoacyl-tRNA deacylase (DTD) (EC 3.1.1.96) (D-tyrosyl-tRNA(Tyr) deacylase) (Gly-tRNA(Ala) deacylase) (EC 3.1.1.-)
   H2O + Glycyl-tRNA(Ala) ⇌ H+ + L-glycine + tRNA(Ala)  (cytoplasm)
   Genes: DTD1
   Note: added after new annotation (PR #142) | model.S(601,3584) curated (PR #222)

21. glycyl-tRNA synthetase
   ATP + L-glycine + tRNA(Gly) → AMP + diphosphate + Gly-tRNA(Gly)  (cytoplasm)
   Genes: GRS1 or GRS2

22. alanyl-tRNA synthetase
   ATP + L-alanine + tRNA(Ala) → Ala-tRNA(Ala) + AMP + diphosphate  (cytoplasm)
   Genes: ALA1

23. D-aminoacyl-tRNA deacylase (DTD) (EC 3.1.1.96) (D-tyrosyl-tRNA(Tyr) deacylase) (Gly-tRNA(Ala) deacylase) (EC 3.1.1.-)
   H2O + D-tyrosyl-tRNA(Tyr) ⇌ H+ + tRNA(Tyr) + D-tyrosine  (cytoplasm)
   Genes: DTD1
   Note: added after new annotation (PR #142)

24. tyrosyl-tRNA synthetase
   ATP + L-tyrosine + tRNA(Tyr) → AMP + diphosphate + Tyr-tRNA(Tyr)  (cytoplasm)
   Genes: TYS1

25. arginyl-tRNA synthetase
   ATP + L-arginine + tRNA(Arg) → AMP + Arg-tRNA(Arg) + diphosphate  (cytoplasm)
   Genes: YDR341C

26. L-arginyl-tRNA(Arg):protein arginyltransferase
   Arg-tRNA(Arg) + generic protein ⇌ H+ + tRNA(Arg) + L-Arginyl-protein  (cytoplasm)
   Genes: ATE1
   Note: added after new annotation (PR #142)